Xylene degradation in Lentilactobacillus rapi DSM 19907 = JCM 15042
Subsystem of Lactobacillus rapi DSM 19907 = JCM 15042 (Tjmoutinho/Lactobacillus), a genome-scale metabolic model of Lentilactobacillus rapi DSM 19907 = JCM 15042. It holds 3 reactions and 2 genes.
The model file names no subsystems; reactions are grouped by the subsystem or pathway that their identifiers have in BiGG, VMH, KEGG or MetaCyc, so a group may be only a fragment of its pathway.

reaction | equation | compartment | EC | gene rule | PMID
rxn03665_c: 2-Hydroxy-6-oxo-7-methylocta-2,4-dienoate acylhydrolase | H2O + 2-Hydroxy-6-oxo-7-methylocta-2,4-dienoate <=> H+ + Oxopent-4-enoate + Isobutyrate | cytosol | 3.7.1.- | 1423795_._5_._peg_._652 | -
rxn03486_c: 2-hydroxymuconic semi-aldehyde (m-xylene) | Acetate + H+ + Oxopent-4-enoate <=> H2O + 2-Hydroxy-6-oxo-hept-2,4-dienoate | cytosol | 3.7.1.- | 1423795_._5_._peg_._652 | -
rxn09944_c: propanal:NAD+ oxidoreductase (CoA-acylating) | NAD + CoA + Propanal <=> NADH + H+ + Propionyl-CoA | cytosol | 1.2.1.-, 1.2.1.87 | 1423795_._5_._peg_._2679 | -

Genes: 1423795_._5_._peg_._652, 1423795_._5_._peg_._2679